Terpenoid backbone biosynthesis in Blautia torques ERR1203966
Subsystem of AGORA2 Blautia torques ERR1203966, a genome-scale metabolic model of Blautia torques ERR1203966, version 2.01. It holds 14 reactions and 11 genes.

1. 1-deoxy-D-xylulose 5-phosphate synthase, EC 4.1.3.37
   Glyceraldehyde 3-phosphate + H+ + Pyruvate => CO2 + 1-deoxy-D-xylulose 5-phosphate  (cytosol)
   Genes: ERR1203966.contigs.RAST.CDS.1541 or ERR1203966.contigs.RAST.CDS.1224 or ERR1203966.contigs.RAST.CDS.1225
   MetaNetX MNXR55306

2. 1-deoxy-D-xylulose reductoisomerase, reversible, EC 1.1.1.267
   1-deoxy-D-xylulose 5-phosphate + H+ + NADPH <=> 2-C-methyl-D-erythritol 4-phosphate + NADP+  (cytosol)
   Genes: ERR1203966.contigs.RAST.CDS.907
   MetaNetX MNXR1818

3. 2-C-methyl-D-erythritol 4-phosphate cytidylyltransferase, EC 2.7.7.60
   2-C-methyl-D-erythritol 4-phosphate + CTP + H+ => 4-(cytidine 5-diphospho)-2-C-methyl-D-erythritol + Diphosphate  (cytosol)
   Genes: ERR1203966.contigs.RAST.CDS.407
   MetaNetX MNXR69431

4. 4-(cytidine 5-diphospho)-2-C-methyl-D-erythritol kinase, EC 2.7.1.148
   4-(cytidine 5-diphospho)-2-C-methyl-D-erythritol + ATP => 2-phospho-4-(cytidine 5-diphospho)-2-C-methyl-D-erythritol + ADP + H+  (cytosol)
   Genes: ERR1203966.contigs.RAST.CDS.2442
   MetaNetX MNXR1102

5. 2-C-methyl-D-erythritol 2,4-cyclodiphosphate synthase, EC 4.6.1.12
   2-phospho-4-(cytidine 5-diphospho)-2-C-methyl-D-erythritol => 2-C-methyl-D-erythritol 2,4-cyclodiphosphate + CMP  (cytosol)
   Genes: ERR1203966.contigs.RAST.CDS.2581
   MetaNetX MNXR3474

6. 2C-methyl-D-erythritol 2,4 cyclodiphosphate dehydratase, EC 1.17.7.1
   2-C-methyl-D-erythritol 2,4-cyclodiphosphate + NADH => 1-hydroxy-2-methyl-2-(E)-butenyl 4-diphosphate + H2O + NAD+  (cytosol)
   Genes: ERR1203966.contigs.RAST.CDS.2632
   MetaNetX MNXR55700

7. 1-hydroxy-2-methyl-2-(E)-butenyl 4-diphosphate reductase (dmpp), EC 1.17.1.2
   1-hydroxy-2-methyl-2-(E)-butenyl 4-diphosphate + H+ + NADH => Dimethylallyl diphosphate + H2O + NAD+  (cytosol)
   Genes: ERR1203966.contigs.RAST.CDS.546 or ERR1203966.contigs.RAST.CDS.545
   MetaNetX MNXR68731

8. 4-hydroxy-3-methylbut-2-enyl diphosphate reductase (NADP), reversible, EC 1.17.1.2
   1-hydroxy-2-methyl-2-(E)-butenyl 4-diphosphate + H+ + NADPH <=> Dimethylallyl diphosphate + H2O + NADP+  (cytosol)
   Genes: ERR1203966.contigs.RAST.CDS.545 or ERR1203966.contigs.RAST.CDS.546
   MetaNetX MNXR71767

9. 1-hydroxy-2-methyl-2-(E)-butenyl 4-diphosphate reductase (ipdp), EC 1.17.1.2
   1-hydroxy-2-methyl-2-(E)-butenyl 4-diphosphate + H+ + NADH => H2O + Isopentenyl diphosphate + NAD+  (cytosol)
   Genes: ERR1203966.contigs.RAST.CDS.545 or ERR1203966.contigs.RAST.CDS.546
   MetaNetX MNXR55660

10. geranylgeranyltranstransferase, EC 2.5.1.81
   2-trans,6-trans,10-trans-geranylgeranyl diphosphate(3-) + Isopentenyl diphosphate => all-trans-Pentaprenyl diphosphate + Diphosphate  (cytosol)
   Genes: ERR1203966.contigs.RAST.CDS.537
   MetaNetX MNXR71442

11. trans-pentaprenyltranstransferase, EC 2.5.1.90
   Isopentenyl diphosphate + all-trans-Pentaprenyl diphosphate => all-trans-Hexaprenyl diphosphate + Diphosphate  (cytosol)
   Genes: ERR1203966.contigs.RAST.CDS.537
   MetaNetX MNXR74519

12. trans-hexaprenyltranstransferase, EC 2.5.1.30
   all-trans-Hexaprenyl diphosphate + Isopentenyl diphosphate => all-trans-Heptaprenyl diphosphate + Diphosphate  (cytosol)
   Genes: ERR1203966.contigs.RAST.CDS.537 and unknown gene
   MetaNetX MNXR69238

13. all-trans-Heptaprenyltransferase, EC 2.5.1.90
   all-trans-Heptaprenyl diphosphate + Isopentenyl diphosphate => all-trans-Octaprenyl diphosphate + Diphosphate  (cytosol)
   MetaNetX MNXR74518

14. isopentenyl-diphosphateNAD(P)+ oxidoreductase, EC 1.17.1.2
   1-hydroxy-2-methyl-2-(E)-butenyl 4-diphosphate + H+ + NADPH => H2O + Isopentenyl diphosphate + NADP+  (cytosol)
   Genes: ERR1203966.contigs.RAST.CDS.546 or ERR1203966.contigs.RAST.CDS.545
   MetaNetX MNXR57060